One subsystem of Automatically generated model for Zebrafish-Brain-wt - Zebrafish-Brain-wt (SimonLammmm/ad-pd-retinoid), a genome-scale metabolic model of an organism or community that the file does not name: 5 reactions.
The model file names no subsystems; reactions are grouped by the subsystem or pathway that their identifiers have in BiGG, VMH, KEGG or MetaCyc, so a group may be only a fragment of its pathway.

1. Carbon-dioxide:ammonia ligase (ADP-forming,carbamate-phosphorylating) [mitochondria], EC 6.3.4.16
   H2O + 2 ATP + CO2 + Ammonia ⇌ 2 ADP + Phosphate + Carbamoyl phosphate  (mitochondrial matrix)

2. L-Aspartic acid:oxygen oxidoreductase (deaminating) [mitochondria], EC 1.4.3.2
   H2O + O2 + L-Aspartate → Ammonia + Hydrogen peroxide + Oxaloacetate  (mitochondrial matrix)

3. L-Alanine:glyoxylate aminotransferase [mitochondria], EC 2.6.1.44
   L-Alanine + Glyoxylate → Pyruvate + Glycine  (mitochondrial matrix)

4. (S)-1-pyrroline-5-carboxylate:NADP+ oxidoreductase [mitochondria], EC 1.5.1.12
   2 H2O + NADP+ + 1-Pyrroline-5-carboxylate → NADPH + L-Glutamate + H+  (mitochondrial matrix)

5. L-glutamate:NAD+ oxidoreductase (deaminating) [mitochondria], EC 1.4.1.3
   H2O + NAD+ + L-Glutamate ⇌ NADH + Ammonia + 2-Oxoglutarate + H+  (mitochondrial matrix)

Subsystem: Alanine, aspartate and glutamate metabolism